One subsystem of iGC535_Chlorobenzene (cristalzucsd/Nitrosomonaseuropaea), a genome-scale metabolic model of an organism or community that the file does not name: 11 reactions and 10 genes.
The model file names no subsystems; reactions are grouped by the subsystem or pathway that their identifiers have in BiGG, VMH, KEGG or MetaCyc, so a group may be only a fragment of its pathway.

1. S-adenosylhomocysteine nucleosidase, EC 3.2.2.9
   S-Adenosyl-L-homocysteine + H2O => Adenine + S-Ribosyl-L-homocysteine  (cytosol)
   Genes: ALW85_RS10320

2. Homoserine O trans acetylase, EC 2.3.1.31
   Acetyl-CoA + L-Homoserine <=> O Acetyl L homoserine + CoA  (cytosol)
   Genes: ALW85_RS11410

3. O acetylhomoserine  thiol  lyase, EC 2.5.1.49
   O Acetyl L homoserine + Hydrogen sulfide => Acetate + H+ + L-Homocysteine  (cytosol)
   Genes: ALW85_RS03655 or ALW85_RS08835

4. Cystathionine beta synthase, EC 4.2.1.22
   L-Homocysteine + L-Serine => L-Cystathionine + H2O  (cytosol)
   Genes: ALW85_RS07550

5. Cystathionine g lyase, EC 4.4.1.1
   L-Cystathionine + H2O => 2-Oxobutanoate + L-Cysteine + Ammonium  (cytosol)
   Genes: ALW85_RS03655

6. Cystathionine b-lyase, EC 4.4.1.8
   L-Cystathionine + H2O => L-Homocysteine + Ammonium + Pyruvate  (cytosol)
   Genes: ALW85_RS12505

7. Methionine synthase, EC 2.1.1.13
   5-Methyltetrahydrofolate + L-Homocysteine => H+ + L-Methionine + 5,6,7,8-Tetrahydrofolate  (cytosol)
   Genes: ALW85_RS08475

8. Methionine adenosyltransferase, EC 2.5.1.6
   ATP + H2O + L-Methionine => S-Adenosyl-L-methionine + Phosphate + Diphosphate  (cytosol)
   Genes: ALW85_RS03450

9. O-succinylhomoserine lyase (H2S), EC 2.5.1.-, 2.5.1.48
   Hydrogen sulfide + O-Succinyl-L-homoserine <=> H+ + L-Homocysteine + Succinate  (cytosol)
   Genes: ALW85_RS03655 or ALW85_RS08835

10. L-methionine-S-oxide reductase, EC 1.8.4.13, 1.8.4.14
   L-Methionine Sulfoxide + Reduced thioredoxin => H2O + L-Methionine + Oxidized thioredoxin  (cytosol)
   Genes: ALW85_RS05390 and ALW85_RS08855

11. L-methionine-R-sulfoxide reductase, EC 1.8.4.14
   L-methionine-R-sulfoxide + Reduced thioredoxin => H2O + L-Methionine + Oxidized thioredoxin  (cytosol)
   Genes: ALW85_RS05390 and ALW85_RS08855

Genes: ALW85_RS10320, ALW85_RS03655, ALW85_RS08835, ALW85_RS12505, ALW85_RS07550, ALW85_RS11410, ALW85_RS03450, ALW85_RS08475, ALW85_RS05390, ALW85_RS08855

Subsystem: Methionine Metabolism